L_acidophilus_La_14 (BioSystemsUM/lab_models): Purine metabolism
Organism: an organism or community that the file does not name
8 reactions and 7 genes.
The model file names no subsystems; reactions are grouped by the subsystem or pathway that their identifiers have in BiGG, VMH, KEGG or MetaCyc, so a group may be only a fragment of its pathway.

1. Deoxyadenosine kinase, EC 2.7.1.145, 2.7.1.74, 2.7.1.76
   ATP + Deoxyadenosine -> ADP + DAMP + H+  (cytoplasm)
   Genes: LA14_1939

2. Ribosylpyrimidine nucleosidase, EC 3.2.2.1, 3.2.2.8
   Guanosine + H2O -> Guanine + D-Ribose  (cytoplasm)
   Genes: LA14_0887

3. Guanosine 3'-phosphate + H2O => Guanosine + Orthophosphate
   Guanosine 3 phosphate + H2O -> Guanosine + Phosphate  (extracellular)
   Genes: LA14_0970

4. Adenine phosphoribosyltransferase, EC 2.4.2.7
   5 Amino 4 imidazolecarboxyamide + 5-Phospho-alpha-D-ribose 1-diphosphate <-> 5-Amino-1-(5-Phospho-D-ribosyl)imidazole-4-carboxamide + Diphosphate  (cytoplasm)
   Genes: LA14_1247

5. Deoxyguanosine kinase, EC 2.7.1.113, 2.7.1.145, 2.7.1.74
   ATP + Deoxyguanosine -> ADP + DGMP + H+  (cytoplasm)
   Genes: LA14_1940

6. Nucleoside-diphosphate kinase (ATP:IDP), EC 2.7.4.6
   ATP + IDP <-> ADP + ITP  (cytoplasm)
   Genes: LA14_0308 or LA14_1154

7. 3'-AMP + H2O => Adenosine + Orthophosphate
   3 AMP + H2O -> Adenosine + Phosphate  (extracellular)
   Genes: LA14_0970

8. ATP:AMP phosphotransferase, chloroplast, EC 2.7.4.3
   AMP + ATP -> 2 ADP  (cytoplasm)
   Genes: LA14_0308

Genes: LA14_1939, LA14_0887, LA14_0970, LA14_1247, LA14_1940, LA14_0308, LA14_1154